One subsystem of Gut microbiome atlas model msp_0392, a genome-scale metabolic model of Firmicutes bacterium CAG:238 (metagenomic species pangenome msp_0392): 3 reactions.
The model file names no subsystems; reactions are grouped by the subsystem or pathway that their identifiers have in BiGG, VMH, KEGG or MetaCyc, so a group may be only a fragment of its pathway.

- ATP + D-Glucose → ADP + D-glucose-6-phosphate in the cytosol. ATP:D-glucose 6-phosphotransferase (EC 2.7.1.1, 2.7.1.2), no gene assigned.
- H2O + Inositol 3-phosphate → Phosphate + H+ + L-Inositol in the cytosol. 1D-myo-Inositol 3-phosphate phosphahydrolase (EC 3.1.3.25), no gene assigned.
- dTDPglucose → H2O + dTDP-4-oxo-6-deoxy-D-glucose in the cytosol. dTDPglucose 4,6-hydro-lyase (EC 4.2.1.46), no gene assigned.

Subsystem: Streptomycin biosynthesis